# Cardiolipin Biosynthesis CL(15:0/16:1(11Z)/16:1(11Z)/25:1(9Z)) (PW011765)

Organism: Saccharomyces cerevisiae S288C
Source: YMDB

## Proteins
Probable 1-acyl-sn-glycerol-3-phosphate acyltransferase (SLC1, YDL052C, P33333); Glycerol-3-phosphate O-acyltransferase 1 (GPT1, YBL011W, P32784); Glycerol-3-phosphate O-acyltransferase 2 (GPT2, YKR067W, P36148); Lysophospholipid acyltransferase (ALE1, YOR175C, Q08548); CDP-diacylglycerol--glycerol-3-phosphate 3-phosphatidyltransferase (PGS1, YCL004W, P25578); Phosphatidate cytidylyltransferase (CDS1, YBR029C, P38221); Cardiolipin synthase (CRD1, YDL142C, Q07560); Lipase 5 (TGL5, YOR081C, Q12043); Lipase 4 (TGL4, YKR089C, P36165); Phosphatidylglycerophosphatase GEP4, mitochondrial (GEP4, YHR100C, P38812); Taz1p (N1NWI7); Cld1p (N1P9W4); Mitochondrial distribution and morphology protein 35 (MDM35, YKL053C-A, O60200); Mitochondrial distribution and morphology protein 10 (MDM10, YAL010C, P18409); Maintenance of mitochondrial morphology protein 1 (MMM1, YLL006W, P41800); Mitochondrial distribution and morphology protein 34 (MDM34, YGL219C, P53083); Phosphatidate cytidylyltransferase, mitochondrial (TAM41, YGR046W, P53230); Protein UPS1, mitochondrial (UPS1, YLR193C, Q05776); Lysophosphatidic acid:oleoyl-CoA acyltransferase 1 (LOA1, YPR139C, Q06508); Mitochondrial distribution and morphology protein 12 (MDM12, YOL009C, Q92328)

## Metabolites
Coenzyme A; Glycerol 3-phosphate; Pyrophosphate; LPA(16:0/0:0); Cytidine triphosphate; Palmityl-CoA; Dihydroxyacetone phosphate; Cytidine monophosphate; NADPH; NADP; hexadec-2-enoyl-CoA; palmitoyl-CoA; hydron; water; phosphate; PA(16:0/16:1(9Z)); CL(15:0/16:1(11Z)/16:1(11Z)/25:1(9Z)); 1-MLCL(0:0/16:0/16:0/16:0); 2-MLCL(16:0/16:0/16:0/0:0); CDP-DG(15:0/16:1(11Z)); CDP-DG(16:1(11Z)/25:1(9Z)); PA(15:0/16:1(11Z)); PGP(15:0/16:1(11Z)); PG(15:0/16:1(11Z)); Glycerone phosphate

## Reactions of these enzymes among the pathway's metabolites
1. PA(15:0/16:1(11Z)) + Hydrogen Ion + Cytidine triphosphate => Pyrophosphate + CDP-DG(15:0/16:1(11Z)); enzyme: Phosphatidate cytidylyltransferase (CDS1), Phosphatidate cytidylyltransferase, mitochondrial (TAM41)
2. CDP-DG(15:0/16:1(11Z)) + Glycerol 3-phosphate => PGP(15:0/16:1(11Z)) + Hydrogen Ion + Cytidine monophosphate; enzyme: CDP-diacylglycerol--glycerol-3-phosphate 3-phosphatidyltransferase (PGS1)
3. PGP(15:0/16:1(11Z)) + Water => Phosphate + PG(15:0/16:1(11Z)); enzyme: Phosphatidylglycerophosphatase GEP4, mitochondrial (GEP4)
4. PG(15:0/16:1(11Z)) + CDP-DG(16:1(11Z)/25:1(9Z)) => Cytidine monophosphate + Hydrogen Ion + CL(15:0/16:1(11Z)/16:1(11Z)/25:1(9Z)); enzyme: Cardiolipin synthase (CRD1)
5. CL(15:0/16:1(11Z)/16:1(11Z)/25:1(9Z)) => 1-MLCL(0:0/16:0/16:0/16:0); enzyme: Cld1p (N1P9W4)
6. 2-MLCL(16:0/16:0/16:0/0:0) => CL(15:0/16:1(11Z)/16:1(11Z)/25:1(9Z)); enzyme: Taz1p (N1NWI7)